# Phosphatidylethanolamine Biosynthesis PE(18:3(6Z,9Z,12Z)/18:3(6Z,9Z,12Z)) (SMP0071770, PW072786)

Organism: Arabidopsis thaliana
Category: Metabolite Pathway / Metabolic

## Description
Phosphatidylethanolamines (PE) are a class of phospholipids that incorporate a phosphoric acid headgroup into a diacylglycerol backbone. They are the second most abundant phospholipid in eukaryotic cell membranes, and contrary to phosphatidylcholine, it is concentrated with phosphatidylserine in the cell membrane's inner leaflet. In Arabidopsis thaliana, there exist two phosphatidylethanolamine biosynthesis pathways. The first pathway consists of mainly enzymes localized to either the cytosol or the cell membrane. Cell membrane-localized enzymes in this pathway are not drawn as such for clarity. Instead, they are indicated with a dark green colour and appear to be free floating in the cytosol. This first pathway begins with serine decarboxylase catalyzing the biosynthesis of ethanolamine from serine. It requires pyridoxal 5'-phosphate as a cofactor. Next, choline/ethanolamine kinase, localized to the cell membrane, catalyzes the conversion of ethanolamine to phosphoethanolamine. Then ethanolamine-phosphate cytidylyltransferase, localized to the mitochondria outer membrane, catalyzes the conversion of phosphoethanolamine to CDP-ethanolamine. Last, choline/ethanolaminephosphotransferase, localized to the cell membrane, catalyzes phosphatidylethanolamine CDP-ethanolamine, respectively. The second pathway consists of mainly enzymes localized to the endoplasmic reticulum membrane (also depicted in dark green in the image. Beginning in the cytosol, glycerol-3-phosphate dehydrogenase [NAD(+)] catalyzes the interconversion of glycerone phosphate (from glycolysis) and glycerol 3-phosphate. After glycerol 3-phosphate enters the endoplasmic reticulum, glycerol-3-phosphate acyltransferase esterifies the acyl-group from acyl-CoA to the sn-1 position of glycerol-3-phosphate. Third, 1-acyl-sn-glycerol-3-phosphate acyltransferase 2 catalyzes the conversion of lysophosphatidic acid (LPA or 1-acyl-sn-glycerol 3-phosphate) into phosphatidic acid (PA or 1,2-diacyl-sn-glycerol 3-phosphate) by incorporating an acyl moiety at the 2nd position. Fourth, phosphatidate cytidylyltransferase catalyzes the conversion of a 1,2-diacyl-sn-glycerol 3-phosphate into a CDP-diacylglycerol. It requires a magnesium ion as a cofactor. Fifth, CDP-diacylglycerol--serine O-phosphatidyltransferase catalyzes the synthesis of phosphatidylserine from L-serine and a CDP-diacylglycerol. Last, phosphatidylserine decarboxylase catalyzes the formation of phosphatidylethanolamine from phosphatidylserine. It requires pyruvate as a cofactor.

## Proteins
choline/ethanolamine kinase (CK1, Q9M9H6); serine decarboxylase (EMB1075, Q9MA74); phospholipase D alpha (PLDALPHA1, Q38882); phosphatidylserine decarboxylase proenzyme 3 (PSD3, A4GNA8); non-specific phospholipase C4 (NPC4, Q9SRQ7); choline/ethanolaminephosphotransferase 1 (AAPT1, O82567); ethanolamine-phosphate cytidylyltransferase (PECT1, Q9ZVI9); CDP-diacylglycerol--serine O-phosphatidyltransferase (PSS1, F4HXY7); 1-acyl-sn-glycerol-3-phosphate acyltransferase 2 (LPAT2, Q8LG50); phosphatidate cytidylyltransferase 1 (CDS1, O04928); glycerol-3-phosphate dehydrogenase [NAD(+)] (GPDHC1, O22216); glycerol-3-phosphate acyltransferase 1 (GPAT1, Q9SHJ5)

## Metabolites
Adenosine diphosphate; Adenosine triphosphate; CDP-DG(18:3(6Z,9Z,12Z)/18:3(6Z,9Z,12Z)); CDP-Ethanolamine; Carbon dioxide; Coenzyme A; Cytidine monophosphate; Cytidine triphosphate; DG(18:3(6Z,9Z,12Z)/18:3(6Z,9Z,12Z)/0:0); Dihydroxyacetone phosphate; Ethanolamine; Glycerol 3-phosphate; Hydrogen Ion; L-Serine; LPA(18:3(6Z,9Z,12Z)/0:0); NAD; NADH; O-Phosphoethanolamine; PA(18:3(6Z,9Z,12Z)/18:3(6Z,9Z,12Z)); PE(18:3(6Z,9Z,12Z)/18:3(6Z,9Z,12Z)); PS(18:3(6Z,9Z,12Z)/18:3(6Z,9Z,12Z)); Pyrophosphate; Water; gamma-Linolenoyl-CoA

## Reactions
1. Hydrogen Ion + L-Serine => Ethanolamine + Carbon dioxide; catalysed by serine decarboxylase (EMB1075); EC 4.1.1.-
2. Ethanolamine + Adenosine triphosphate => Adenosine diphosphate + Hydrogen Ion + O-Phosphoethanolamine; catalysed by choline/ethanolamine kinase (CK1); EC 2.7.1.82
3. Cytidine triphosphate + O-Phosphoethanolamine => CDP-Ethanolamine + Pyrophosphate; catalysed by ethanolamine-phosphate cytidylyltransferase (PECT1); EC 2.7.7.14
4. NADH + Dihydroxyacetone phosphate + Hydrogen Ion <=> NAD + Glycerol 3-phosphate; catalysed by glycerol-3-phosphate dehydrogenase [NAD(+)] (GPDHC1); EC 1.1.1.8
5. Transport: Glycerol 3-phosphate [Cytosol] => Glycerol 3-phosphate [Endoplasmic Reticulum]
6. gamma-Linolenoyl-CoA + Glycerol 3-phosphate => Coenzyme A + LPA(18:3(6Z,9Z,12Z)/0:0); catalysed by glycerol-3-phosphate acyltransferase 1 (GPAT1)
7. LPA(18:3(6Z,9Z,12Z)/0:0) + gamma-Linolenoyl-CoA => Coenzyme A + PA(18:3(6Z,9Z,12Z)/18:3(6Z,9Z,12Z)); catalysed by 1-acyl-sn-glycerol-3-phosphate acyltransferase 2 (LPAT2)
8. Cytidine triphosphate + PA(18:3(6Z,9Z,12Z)/18:3(6Z,9Z,12Z)) => CDP-DG(18:3(6Z,9Z,12Z)/18:3(6Z,9Z,12Z)) + Pyrophosphate; catalysed by phosphatidate cytidylyltransferase 1 (CDS1)
9. CDP-DG(18:3(6Z,9Z,12Z)/18:3(6Z,9Z,12Z)) + L-Serine => Cytidine monophosphate + PS(18:3(6Z,9Z,12Z)/18:3(6Z,9Z,12Z)); catalysed by CDP-diacylglycerol--serine O-phosphatidyltransferase (PSS1)
10. PS(18:3(6Z,9Z,12Z)/18:3(6Z,9Z,12Z)) => Carbon dioxide + PE(18:3(6Z,9Z,12Z)/18:3(6Z,9Z,12Z)); catalysed by phosphatidylserine decarboxylase proenzyme 3 (PSD3)
11. Transport: PE(18:3(6Z,9Z,12Z)/18:3(6Z,9Z,12Z)) [Endoplasmic Reticulum] => PE(18:3(6Z,9Z,12Z)/18:3(6Z,9Z,12Z)) [Cytosol]
12. Water + PE(18:3(6Z,9Z,12Z)/18:3(6Z,9Z,12Z)) => Ethanolamine + PA(18:3(6Z,9Z,12Z)/18:3(6Z,9Z,12Z)); catalysed by phospholipase D alpha (PLDALPHA1)
13. Water + PE(18:3(6Z,9Z,12Z)/18:3(6Z,9Z,12Z)) => O-Phosphoethanolamine + DG(18:3(6Z,9Z,12Z)/18:3(6Z,9Z,12Z)/0:0); catalysed by non-specific phospholipase C4 (NPC4)
14. CDP-Ethanolamine + DG(18:3(6Z,9Z,12Z)/18:3(6Z,9Z,12Z)/0:0) => Cytidine monophosphate + PE(18:3(6Z,9Z,12Z)/18:3(6Z,9Z,12Z)); catalysed by choline/ethanolaminephosphotransferase 1 (AAPT1)

## Linked pathways
Phosphatidylcholine Biosynthesis via O-Phosphoethanolamine; Glycolysis via Dihydroxyacetone phosphate

## References
PMID 21554450, PMID 15772283, PMID 22791820, PMID 23995083, PMID 15147879, PMID 11130712, PMID 27862469, PMID 14593172